One subsystem of Klebsiella_SEED_model (itsamit/GCM), a genome-scale metabolic model of an organism or community that the file does not name: 18 reactions and 12 genes.
The model file names no subsystems; reactions are grouped by the subsystem or pathway that their identifiers have in BiGG, VMH, KEGG or MetaCyc, so a group may be only a fragment of its pathway.

- H2O + Phosphoenolpyruvate + D-Arabinose5-phosphate => Phosphate + 3-Deoxy-D-manno-octulosonate8-phosphate in the cytosol_0. phosphoenolpyruvate D arabinose 5 phosphate C 1 carboxyvinyltransferase phosphate hydrolysing 2 carboxy 2 oxoethyl forming (EC 2.5.1.55, 4.1.2.16), encoded by fig|6666666.1000593.peg.3707.
- H2O + 3-Deoxy-D-manno-octulosonate8-phosphate => Phosphate + KDO in the cytosol_0. 3-Deoxy-D-manno-octulosonate-8-phosphate 8-phosphohydrolase (EC 3.1.3.45), encoded by fig|6666666.1000593.peg.1556.
- CTP + KDO => PPi + H+ + CMP-KDO in the cytosol_0. CTP:3-deoxy-D-manno-octulosonate cytidylyltransferase (EC 2.7.7.38), encoded by fig|6666666.1000593.peg.2682 or fig|6666666.1000593.peg.102.
- CMP-KDO + Lipid => CMP + KDO-lipid + H+ in the cytosol_0. CMP 3 deoxy D manno oct 2 ulosonate lipid IVA 3 deoxy D manno oct 2 ulosonate transferase (EC 2.4.99.12), encoded by unknown gene.
- KDO-lipid + CMP-KDO => H+ + CMP + kdo2-lipid in the cytosol_0. CMP 3 deoxy D manno oct 2 ulosonate KDO lipid IVA 3 deoxy D manno oct 2 ulosonate transferase (EC 2.4.99.13), encoded by unknown gene.
- kdo2-lipid + Dodecanoyl-ACP => Lauroyl-KDO2-lipid + ACP in the cytosol_0. Endotoxin Synthesis (lauroyl transferase) (EC 2.3.1.-, 2.3.1.241), encoded by fig|6666666.1000593.peg.2878.
- Myristoyl-ACP + Lauroyl-KDO2-lipid => kdo2-lipid + ACP in the cytosol_0. Endotoxin Synthesis (myristoyl transferase) (EC 2.3.1.-), encoded by unknown gene.
- UDP-N-acetylglucosamine + H+ + HMA => UDP-3-O-(beta-hydroxymyristoyl)-N-acetylglucosamine + ACP in the cytosol_0. 3 Hydroxytetradecanoly acyl carrier protein UDP N acetyl glucosamine 3 O 3 hydroxytetradecanoyltransferase (EC 2.3.1.129), encoded by fig|6666666.1000593.peg.96.
- H2O + UDP-3-O-(beta-hydroxymyristoyl)-N-acetylglucosamine <=> Acetate + UDP-3-O-(beta-hydroxymyristoyl)-D-glucosamine in the cytosol_0. UDP 3 O 3R 3 hydroxymyristoyl N acetylglucosamine amidohydrolase (EC 3.5.1.108), encoded by fig|6666666.1000593.peg.182.
- UDP-3-O-(beta-hydroxymyristoyl)-D-glucosamine + HMA => UDP-2,3-bis(3-hydroxytetradecanoyl)glucosamine + ACP in the cytosol_0. 3R 3 hydroxymyristoyl acyl carrier protein UDP 3 O 3R 3 hydroxymyristoyl alpha D glucosamine N acetyltransferase (EC 2.3.1.191), encoded by fig|6666666.1000593.peg.98.
- UDP-2,3-bis(3-hydroxytetradecanoyl)glucosamine + Lipid <=> UDP + Lipid A disaccharide in the cytosol_0. UDP 2 3 bis3 hydroxytetradecanoylglucosamine 2 3 bis 3 hydroxytetradecanoyl alpha D glucosaminyl 1 phosphate 2 3 bis3 hydroxytetradecanoyl glucosaminyltransferase (EC 2.4.1.182), encoded by fig|6666666.1000593.peg.95.
- ATP + Lipid A disaccharide <=> ADP + H+ + Lipid in the cytosol_0. ATP 2 3 2 3 tetrakis3 hydroxytetradecanoyl D glucosaminyl beta D 1 6 glucosaminyl alpha phosphate 4 O phosphotransferase (EC 2.7.1.130), encoded by fig|6666666.1000593.peg.2679.
- H2O + UDP-2,3-bis(3-hydroxytetradecanoyl)glucosamine => 2 H+ + UMP + Lipid in the cytosol_0. UDP 2 3 bis3R 3 hydroxymyristoyl alpha D glucosamine 2 3 bis3R 3 hydroxymyristoyl beta D glucosaminyl 1 phosphate phosphohydrolase (EC 3.6.1.54), encoded by fig|6666666.1000593.peg.2320.
- Sedoheptulose7-phosphate => D-Glycero-D-manno-heptose7-phosphate in the cytosol_0. D glycero beta D manno heptose 7 phosphate aldose ketose isomerase (EC 5.3.1.28), encoded by unknown gene.
- ATP + D-Glycero-D-manno-heptose7-phosphate => H+ + D-Glycero-D-manno-heptose1-7-bisphosphate + ADP in the cytosol_0. ATP D glycero beta D manno heptose 7 phosphate 1 phosphotransferase (EC 2.7.1.167), encoded by unknown gene.
- D-Glycero-D-manno-heptose1-7-bisphosphate + H2O => Phosphate + D-Glycero-D-manno-heptose1-phosphate in the cytosol_0. D glycero beta D manno heptose 1 7 bisphosphate 7 phosphohydrolase (EC 3.1.3.82), encoded by unknown gene.
- D-Glycero-D-manno-heptose1-phosphate + ATP => ADP-D-glycero-D-manno-heptose + PPi in the cytosol_0. ATP D glycero beta D manno heptose 1 phosphate adenylyltransferase (EC 2.7.7.70), encoded by unknown gene.
- ADP-D-glycero-D-manno-heptose <=> ADP-L-glycero-D-manno-heptose in the cytosol_0. ADP-D-glycero-D-manno-heptose 6-epimerase (EC 5.1.3.20), encoded by fig|6666666.1000593.peg.1209.

Subsystem: Lipopolysaccharide biosynthesis